One subsystem of C_beijerinckii_13821 (DriesClose/Validation-PaRMMoSaHN), a genome-scale metabolic model of an organism or community that the file does not name: 10 reactions and 8 genes.

1. L-Serine hydro-lyase (adding homocysteine), EC 4.2.1.22, 4.2.1.21
   L-Serine + Homocysteine <=> H2O + Cystathionine  (cytosol)
   Genes: EGBHEG_09460 or EGBHEG_25830 or EGBHEG_25980

2. L-cystathionine cysteine-lyase (deaminating; 2-oxobutanoate-forming), EC 4.4.1.1, 4.2.1.15
   H2O + Cystathionine => NH3 + 2-Oxobutyrate + L-Cysteine  (cytosol)
   Genes: EGBHEG_14115 or EGBHEG_16955 or EGBHEG_23870 or EGBHEG_23875 or EGBHEG_25975

3. L-Cysteine hydrogen-sulfide-lyase (deaminating; pyruvate-forming), EC 4.4.1.1, 4.2.1.15
   H2O + L-Cysteine => H+ + Pyruvate + NH3 + H2S  (cytosol)
   Genes: EGBHEG_14115 or EGBHEG_16955 or EGBHEG_23870 or EGBHEG_23875 or EGBHEG_25975

4. L-Cystine L-Cysteine-lyase (deaminating), EC 4.4.1.1, 4.2.1.15
   H2O + L-Cystine <=> Pyruvate + NH3 + Thiocysteine  (cytosol)
   Genes: EGBHEG_14115 or EGBHEG_16955 or EGBHEG_23870 or EGBHEG_23875 or EGBHEG_25975

5. L-serine hydro-lyase (adding hydrogen sulfide, L-cysteine-forming), EC 4.2.1.22, 4.2.1.21
   H+ + L-Serine + H2S <=> H2O + L-Cysteine  (cytosol)
   Genes: EGBHEG_09460 or EGBHEG_25830 or EGBHEG_25980

6. Selenomethionine methanethiol-lyase (deaminating), EC 4.4.1.1, 4.2.1.15
   H2O + Selenomethionine <=> NH3 + 2-Oxobutyrate + Methaneselenol  (cytosol)
   Genes: EGBHEG_14115 or EGBHEG_16955 or EGBHEG_23870 or EGBHEG_23875 or EGBHEG_25975

7. Selenocystathionine Lysteine-lyase (deaminating), EC 4.4.1.1, 4.2.1.15
   H2O + Selenocystathionine <=> NH3 + 2-Oxobutyrate + Selenocysteine  (cytosol)
   Genes: EGBHEG_14115 or EGBHEG_16955 or EGBHEG_23870 or EGBHEG_23875 or EGBHEG_25975

8. L-Serine hydro-lyase (adding homocysteine), EC 4.2.1.22, 4.2.1.21
   L-Serine + Selenohomocysteine <=> H2O + Selenocystathionine  (cytosol)
   Genes: EGBHEG_09460 or EGBHEG_25830 or EGBHEG_25980

9. 2-Aminobut-2-enoate aminohydrolase (spontaneous), EC 4.4.1.1, 4.2.1.15
   H2O + 2-Aminobut-2-enoate => NH3 + 2-Oxobutyrate  (cytosol)
   Genes: EGBHEG_14115 or EGBHEG_16955 or EGBHEG_23870 or EGBHEG_23875 or EGBHEG_25975

10. L-serine hydro-lyase (adding homocysteine; L-cystathionine-forming), EC 4.2.1.22, 4.2.1.21
   L-Serine + Homocysteine <=> H2O + (2R)-2-azaniumyl-4-{[(2R)-2-azaniumyl-2-carboxylatoethyl]sulfanyl}butanoate  (cytosol)
   Genes: EGBHEG_09460 or EGBHEG_25830 or EGBHEG_25980

Subsystem: L-cysteine biosynthesis III (from L-homocysteine)